Pathway: Metabolic pathways - Sphingorhabdus sp. SMR4y (part 7 of 8)
KEGG pathway sfla01100
Organism: Sphingorhabdus sp. SMR4y (Prokaryotes > Bacteria > Alphaproteobacteria > Sphingorhabdus)
Derived from the reference map by orthology, which does not show that the pathway is active here.

[Further reactions]
* CMP <=> Cytidine. ATP + Cytidine <=> ADP + CMP (R00513, EC 2.7.1.48). Catalysed by uridine kinase: udk (SPHFLASMR4Y_02326).
* CMP <=> Cytidine. UTP + Cytidine <=> UDP + CMP (R00516). Catalysed by uridine kinase: udk.
* CMP <=> Cytidine. GTP + Cytidine <=> GDP + CMP (R00517, EC 2.7.1.48). Catalysed by uridine kinase: udk.
* CMP <=> Cytidine. dATP + Cytidine <=> dADP + CMP (R01548). Catalysed by uridine kinase: udk.
* CMP <=> Cytidine. dGTP + Cytidine <=> dGDP + CMP (R02091). Catalysed by uridine kinase: udk.
* CMP <=> Cytidine. dCTP + Cytidine <=> dCDP + CMP (R02371). Catalysed by uridine kinase: udk.
* CMP <=> Cytidine. dUTP + Cytidine <=> dUDP + CMP (R02372). Catalysed by uridine kinase: udk.
* CDP <=> CMP. ATP + CMP <=> ADP + CDP (R00512, EC 2.7.4.25). Catalysed by CMP/dCMP kinase: cmk (SPHFLASMR4Y_03254).
* dCTP <=> dUTP. dCTP + H2O <=> dUTP + Ammonia (R02325, EC 3.5.4.13). Catalysed by dCTP deaminase: dcd (SPHFLASMR4Y_00655), dcd (SPHFLASMR4Y_01442).
* dUDP <=> dUMP. ATP + dUMP <=> ADP + dUDP (R02098, EC 2.7.4.9). Catalysed by dTMP kinase: tmk.
* D-Lysine <=> 6-Amino-2-oxohexanoate. D-Lysine + 2-Oxo acid <=> 6-Amino-2-oxohexanoate + D-Amino acid (R02851, EC 2.6.1.21). Catalysed by D-alanine transaminase: dat.
* L-Serine <=> Dehydroalanine. L-Serine <=> Dehydroalanine + H2O (R00590, EC 4.3.1.17). Catalysed by L-serine dehydratase: sdaB.
* L-Serine <=> 5,10-Methylenetetrahydromethanopterin. L-Serine + 5,6,7,8-Tetrahydromethanopterin <=> 5,10-Methylenetetrahydromethanopterin + Glycine + H2O (R09099, EC 2.1.2.1). Catalysed by glycine hydroxymethyltransferase: glyA.
* N-Acetyl-D-glucosamine <=> N-Acetyl-alpha-D-glucosamine 1-phosphate. N-Acetyl-D-glucosamine + ATP <=> N-Acetyl-alpha-D-glucosamine 1-phosphate + ADP (R08968, EC 2.7.1.162, 2.7.1.-). Catalysed by N-acetylmuramate 1-kinase: SPHFLASMR4Y_01065.
* Chitobiose <=> N-Acetyl-D-glucosamine. Chitobiose + H2O <=> 2 N-Acetyl-D-glucosamine (R00022, EC 3.2.1.52). Catalysed by beta-N-acetylhexosaminidase: nagZ (SPHFLASMR4Y_00065).
* Uroporphyrinogen I <=> Coproporphyrinogen I. Uroporphyrinogen I <=> Coproporphyrinogen I + 4 CO2 (R04972, EC 4.1.1.37). Catalysed by uroporphyrinogen decarboxylase: hemE.
* Heme <=> Heme O. Heme + H2O + trans,trans-Farnesyl diphosphate <=> Heme O + Diphosphate (R07411, EC 2.5.1.141). Catalysed by heme o synthase: ctaB (SPHFLASMR4Y_03046).
* Heme O <=> Heme A. Heme O + H2O + 2 Acceptor <=> Heme A + 2 Reduced acceptor (R07412, EC 1.17.99.9). Catalysed by heme a synthase: ctaA (SPHFLASMR4Y_02203).
* L-Proline <=> Hydroxyproline. L-Proline + 2-Oxoglutarate + Oxygen <=> Hydroxyproline + Succinate + CO2 (R01252, EC 1.14.11.2). Catalysed by prolyl 4-hydroxylase: SPHFLASMR4Y_01283, SPHFLASMR4Y_02639.
* Hydroxyproline <=> L-1-Pyrroline-3-hydroxy-5-carboxylate. Hydroxyproline + NAD+ <=> L-1-Pyrroline-3-hydroxy-5-carboxylate + NADH + H+ (R03291, EC 1.5.1.2). Catalysed by pyrroline-5-carboxylate reductase: proC.
* Hydroxyproline <=> L-1-Pyrroline-3-hydroxy-5-carboxylate. Hydroxyproline + NADP+ <=> L-1-Pyrroline-3-hydroxy-5-carboxylate + NADPH + H+ (R03293, EC 1.5.1.2). Catalysed by pyrroline-5-carboxylate reductase: proC.
* UMP <=> UTP. UTP + H2O <=> UMP + Diphosphate (R00662, EC 3.6.1.9, 3.6.1.-). Catalysed by nucleoside triphosphate diphosphatase: mazG; nucleoside triphosphate pyrophosphatase: yhdE, yceF.
* UMP <=> Uridine. UMP + H2O <=> Uridine + Orthophosphate (R00963, EC 3.1.3.5). Catalysed by 5'/3'-nucleotidase: surE.
* UMP <=> Uridine. UTP + Uridine <=> UDP + UMP (R00967). Catalysed by uridine kinase: udk.
* UMP <=> Uridine. GTP + Uridine <=> GDP + UMP (R00968, EC 2.7.1.48). Catalysed by uridine kinase: udk.
* UMP <=> Uridine. ITP + Uridine <=> IDP + UMP (R00970). Catalysed by uridine kinase: udk.
* UMP <=> Uridine. dGTP + Uridine <=> dGDP + UMP (R01880). Catalysed by uridine kinase: udk.
* UMP <=> Uridine. dTTP + Uridine <=> dTDP + UMP (R02097). Catalysed by uridine kinase: udk.
* UMP <=> Uridine. dCTP + Uridine <=> dCDP + UMP (R02327). Catalysed by uridine kinase: udk.
* UMP <=> Uridine. dUTP + Uridine <=> dUDP + UMP (R02332). Catalysed by uridine kinase: udk.
* Thiamin diphosphate <=> Thiamin triphosphate. Thiamin diphosphate + ADP <=> Thiamin triphosphate + AMP (R11319, EC 2.7.4.3). Catalysed by adenylate kinase: adk.
* Inositol 1-phosphate <=> myo-Inositol. Inositol 1-phosphate + H2O <=> myo-Inositol + Orthophosphate (R01185, EC 3.1.3.25). Catalysed by myo-inositol-1(or 4)-monophosphatase: suhB.
* 3,4-Dihydroxybenzoate <=> 4-Carboxy-2-hydroxymuconate semialdehyde. 3,4-Dihydroxybenzoate + Oxygen <=> 4-Carboxy-2-hydroxymuconate semialdehyde (R01632, EC 1.13.11.8). Catalysed by protocatechuate 4,5-dioxygenase, alpha chain: ligA (SPHFLASMR4Y_02987); protocatechuate 4,5-dioxygenase, beta chain: ligB (SPHFLASMR4Y_02362), ligB (SPHFLASMR4Y_02988).
* 4-Hydroxybenzoate <=> 3,4-Dihydroxybenzoate. 4-Hydroxybenzoate + Oxygen + NADPH + H+ <=> 3,4-Dihydroxybenzoate + NADP+ + H2O (R01298, EC 1.14.13.2). Catalysed by p-hydroxybenzoate 3-monooxygenase: pobA (SPHFLASMR4Y_00330).
* 2-Polyprenyl-6-methoxyphenol <=> 2-Polyprenyl-6-methoxy-1,4-benzoquinone. 2-Polyprenyl-6-methoxyphenol + Oxygen <=> 2-Polyprenyl-6-methoxy-1,4-benzoquinone + H2O (R08773, EC 1.14.13.-). Catalysed by 2-octaprenyl-6-methoxyphenol hydroxylase: ubiF.
* 2-Polyprenyl-6-methoxy-1,4-benzoquinone <=> 2-Polyprenyl-3-methyl-6-methoxy-1,4-benzoquinone. 2-Polyprenyl-6-methoxy-1,4-benzoquinone + S-Adenosyl-L-methionine <=> 2-Polyprenyl-3-methyl-6-methoxy-1,4-benzoquinone + S-Adenosyl-L-homocysteine (R08774). Catalysed by demethylmenaquinone methyltransferase / 2-methoxy-6-polyprenyl-1,4-benzoquinol methylase: ubiE.
* 2-Polyprenyl-3-methyl-6-methoxy-1,4-benzoquinone <=> 2-Polyprenyl-3-methyl-5-hydroxy-6-methoxy-1,4-benzoquinone. 2-Polyprenyl-3-methyl-6-methoxy-1,4-benzoquinone + Reduced acceptor + Oxygen <=> 2-Polyprenyl-3-methyl-5-hydroxy-6-methoxy-1,4-benzoquinone + Acceptor + H2O (R08775, EC 1.14.13.-). Catalysed by 3-demethoxyubiquinol 3-hydroxylase: coq7.
* Links Ubiquinol and Ubiquinone. 2 Ubiquinol + Oxygen + 4 H+ <=> 2 Ubiquinone + 2 H2O + 4 H+ (R11325, EC 7.1.1.7). Catalysed by cytochrome bd ubiquinol oxidase subunit I: cydA (SPHFLASMR4Y_02163); cytochrome bd ubiquinol oxidase subunit II: appB (SPHFLASMR4Y_02164).
* meso-2,6-Diaminoheptanedioate <=> UDP-N-acetylmuramoyl-L-alanyl-gamma-D-glutamyl-meso-2,6-diaminopimelate. ATP + UDP-N-acetylmuramoyl-L-alanyl-D-glutamate + meso-2,6-Diaminoheptanedioate <=> ADP + Orthophosphate + UDP-N-acetylmuramoyl-L-alanyl-gamma-D-glutamyl-meso-2,6-diaminopimelate (R02788, EC 6.3.2.13). Catalysed by UDP-N-acetylmuramoyl-L-alanyl-D-glutamate--2,6-diaminopimelate ligase: murC (SPHFLASMR4Y_00084).
* UDP-N-acetylmuramoyl-L-alanyl-gamma-D-glutamyl-meso-2,6-diaminopimelate <=> UDP-N-acetylmuramoyl-L-alanyl-D-glutamyl-6-carboxy-L-lysyl-D-alanyl-D-alanine. ATP + UDP-N-acetylmuramoyl-L-alanyl-gamma-D-glutamyl-meso-2,6-diaminopimelate + D-Alanyl-D-alanine <=> ADP + Orthophosphate + UDP-N-acetylmuramoyl-L-alanyl-D-glutamyl-6-carboxy-L-lysyl-D-alanyl-D-alanine (R04617, EC 6.3.2.10). Catalysed by UDP-N-acetylmuramoyl-tripeptide--D-alanyl-D-alanine ligase: murC (SPHFLASMR4Y_00085).
* UDP-N-acetylmuramoyl-L-alanyl-D-glutamyl-6-carboxy-L-lysyl-D-alanyl-D-alanine <=> Undecaprenyl-diphospho-N-acetylmuramoyl-L-alanyl-D-glutamyl-meso-2,6-diaminopimeloyl-D-alanyl-D-alanine. UDP-N-acetylmuramoyl-L-alanyl-D-glutamyl-6-carboxy-L-lysyl-D-alanyl-D-alanine + di-trans,poly-cis-Undecaprenyl phosphate <=> UMP + Undecaprenyl-diphospho-N-acetylmuramoyl-L-alanyl-D-glutamyl-meso-2,6-diaminopimeloyl-D-alanyl-D-alanine (R05630, EC 2.7.8.13). Catalysed by phospho-N-acetylmuramoyl-pentapeptide-transferase: mraY (SPHFLASMR4Y_00086).
* Undecaprenyl-diphospho-N-acetylmuramoyl-L-alanyl-D-glutamyl-meso-2,6-diaminopimeloyl-D-alanyl-D-alanine <=> Undecaprenyl-diphospho-N-acetylmuramoyl-(N-acetylglucosamine)-L-alanyl-D-glutamyl-meso-2,6-diaminopimeloyl-D-alanyl-D-alanine. Undecaprenyl-diphospho-N-acetylmuramoyl-L-alanyl-D-glutamyl-meso-2,6-diaminopimeloyl-D-alanyl-D-alanine + UDP-N-acetyl-alpha-D-glucosamine <=> Undecaprenyl-diphospho-N-acetylmuramoyl-(N-acetylglucosamine)-L-alanyl-D-glutamyl-meso-2,6-diaminopimeloyl-D-alanyl-D-alanine + UDP (R05032, EC 2.4.1.227). Catalysed by UDP-N-acetylglucosamine--N-acetylmuramyl-(pentapeptide) pyrophosphoryl-undecaprenol N-acetylglucosamine transferase: murG (SPHFLASMR4Y_00089).
* UDP-glucose <=> D-Glucose 1-phosphate. UDP-glucose + H2O <=> UMP + D-Glucose 1-phosphate (R00287, EC 3.6.1.9). Catalysed by nucleoside triphosphate diphosphatase: mazG.
* Sucrose <=> D-Glucose 1-phosphate. Sucrose + Orthophosphate <=> D-Fructose + D-Glucose 1-phosphate (R00803, EC 2.4.1.7). Catalysed by sucrose phosphorylase: SPHFLASMR4Y_01595.
* D-Glucuronolactone <=> D-Glucarate. D-Glucuronolactone + NAD+ + 2 H2O <=> D-Glucarate + NADH + H+ (R02957, EC 1.2.1.3). Catalysed by aldehyde dehydrogenase (NAD+): gabD.
* O-Succinyl-L-homoserine <=> L-Homocysteine. O-Succinyl-L-homoserine + Hydrogen sulfide <=> L-Homocysteine + Succinate (R01288, EC 2.5.1.-). Catalysed by O-succinylhomoserine sulfhydrylase: metZ (SPHFLASMR4Y_01179).
* Indole-3-acetaldehyde <=> Indole-3-acetate. Indole-3-acetaldehyde + NAD+ + H2O <=> Indole-3-acetate + NADH + H+ (R02678, EC 1.2.1.3). Catalysed by aldehyde dehydrogenase (NAD+): gabD.
* (Indol-3-yl)acetamide <=> Indole-3-acetate. (Indol-3-yl)acetamide + H2O <=> Indole-3-acetate + Ammonia (R03096, EC 3.5.1.4). Catalysed by amidase: gatA.
* Phenylacetyl-CoA <=> Phenylacetic acid. Phenylacetyl-CoA + H2O <=> Phenylacetic acid + CoA (R09840, EC 3.1.2.-). Catalysed by acyl-CoA thioesterase: paaI (SPHFLASMR4Y_02979).
* 3,4-Dihydroxyphenylacetaldehyde <=> 3,4-Dihydroxyphenylacetate. 3,4-Dihydroxyphenylacetaldehyde + NAD+ + H2O <=> 3,4-Dihydroxyphenylacetate + NADH + H+ (R03300, EC 1.2.1.39). Catalysed by phenylacetaldehyde dehydrogenase: gabD.
* 3-Hydroxyanthranilate <=> Cinnavalininate. 2 3-Hydroxyanthranilate + 4 Oxygen <=> Cinnavalininate + 2 Superoxide + 2 Hydrogen peroxide + 2 H+ (R02670, EC 1.11.1.21, 1.11.1.6). Catalysed by catalase: katE (SPHFLASMR4Y_00534); catalase-peroxidase: katG.
* Nicotinate D-ribonucleotide <=> Deamino-NAD+. Deamino-NAD+ + H2O <=> AMP + Nicotinate D-ribonucleotide (R03004, EC 3.6.1.22, 3.6.1.9). Catalysed by NAD+ diphosphatase: nudC (SPHFLASMR4Y_03286); nucleoside triphosphate diphosphatase: mazG.
* Nicotinate D-ribonucleotide <=> Nicotinate D-ribonucleoside. Nicotinate D-ribonucleotide + H2O <=> Nicotinate D-ribonucleoside + Orthophosphate (R03346, EC 3.1.3.5). Catalysed by 5'/3'-nucleotidase: surE.
* NAD+ <=> NADP+. ATP + NAD+ <=> ADP + NADP+ (R00104, EC 2.7.1.23). Catalysed by NAD+ kinase: ppnK (SPHFLASMR4Y_01053).
* NAD+ <=> Nicotinamide. NAD+ + Histone N6-acetyl-L-lysine + H2O <=> Nicotinamide + Histone-L-lysine + O-Acetyl-ADP-ribose + H+ (R10633, EC 2.3.1.286). Catalysed by NAD-dependent protein deacetylase/lipoamidase: cobB (SPHFLASMR4Y_02734).
* NAD+ <=> Nicotinamide. NAD+ + Protein N6-acetyl-L-lysine + H2O <=> Nicotinamide + Protein lysine + O-Acetyl-ADP-ribose + H+ (R10634, EC 2.3.1.286). Catalysed by NAD-dependent protein deacetylase/lipoamidase: cobB.
* NAD+ <=> NADP+. NADPH + NAD+ + H+ <=> NADP+ + NADH + H+ (R13176, EC 7.1.1.1). Catalysed by proton-translocating NAD(P)+ transhydrogenase subunit alpha: pntAA (SPHFLASMR4Y_02795), pntA (SPHFLASMR4Y_02796); proton-translocating NAD(P)+ transhydrogenase subunit beta: pntB (SPHFLASMR4Y_02797).
* dGDP <=> dGTP. dGTP + Pyruvate <=> dGDP + Phosphoenolpyruvate (R01858, EC 2.7.1.40). Catalysed by pyruvate kinase: ttuE.
* dGDP <=> dGMP. ATP + dGMP <=> ADP + dGDP (R02090, EC 2.7.4.8). Catalysed by guanylate kinase: gmk.
* dCDP <=> dCMP. ATP + dCMP <=> ADP + dCDP (R01665, EC 2.7.4.25). Catalysed by CMP/dCMP kinase: cmk.
* 4-Methyl-2-oxopentanoate <=> L-Leucine. L-Leucine + H2O + NAD+ <=> 4-Methyl-2-oxopentanoate + Ammonia + NADH + H+ (R01088, EC 1.4.1.9). Catalysed by leucine dehydrogenase: ldh.
* Links Enzyme N6-(lipoyl)lysine + 4-Methyl-2-oxopentanoate and [Dihydrolipoyllysine-residue (2-methylpropanoyl)transferase] S-(3-methylbutanoyl)dihydrolipoyllysine. 4-Methyl-2-oxopentanoate + Enzyme N6-(lipoyl)lysine <=> [Dihydrolipoyllysine-residue (2-methylpropanoyl)transferase] S-(3-methylbutanoyl)dihydrolipoyllysine + CO2 (R01702, EC 1.2.4.4). Catalysed by 2-oxoisovalerate dehydrogenase E1 component subunit alpha: bkdA1; 2-oxoisovalerate dehydrogenase E1 component subunit beta: bkdA2.
* 2-(alpha-D-Mannosyl)-3-phosphoglycerate <=> 2-O-(alpha-D-Mannosyl)-D-glycerate. 2-(alpha-D-Mannosyl)-3-phosphoglycerate + H2O <=> 2-O-(alpha-D-Mannosyl)-D-glycerate + Orthophosphate (R05790, EC 3.1.3.70). Catalysed by mannosyl-3-phosphoglycerate phosphatase: gpgP (SPHFLASMR4Y_01597).
* L-Alanine <=> Pyruvate. L-Alanine + NAD+ + H2O <=> Pyruvate + Ammonia + NADH + H+ (R00396, EC 1.4.1.1). Catalysed by alanine dehydrogenase: ald (SPHFLASMR4Y_02227).
* L-Alanine <=> D-Alanine (R00401, EC 5.1.1.1). Catalysed by alanine racemase: alr1 (SPHFLASMR4Y_00812).
* 4-Guanidinobutanamide <=> 4-Guanidinobutanoate. 4-Guanidinobutanamide + H2O <=> 4-Guanidinobutanoate + Ammonia (R03180, EC 3.5.1.4). Catalysed by amidase: gatA.
* D-Arginine <=> 5-Guanidino-2-oxopentanoate. D-Arginine + 2-Oxo acid <=> 5-Guanidino-2-oxopentanoate + D-Amino acid (R02924, EC 2.6.1.21). Catalysed by D-alanine transaminase: dat.
* Indole <=> L-Tryptophan. L-Serine + Indole <=> L-Tryptophan + H2O (R00674, EC 4.2.1.20). Catalysed by tryptophan synthase alpha chain: trpA; tryptophan synthase beta chain: trpB.
* Pyridoxal phosphate <=> Pyridoxamine phosphate. Pyridoxamine phosphate + H2O + Oxygen <=> Pyridoxal phosphate + Ammonia + Hydrogen peroxide (R00277, EC 1.4.3.5). Catalysed by pyridoxamine 5'-phosphate oxidase: pdxH.
* D-Gluconic acid <=> D-Glucono-1,5-lactone. D-Glucono-1,5-lactone + H2O <=> D-Gluconic acid (R01519, EC 3.1.1.17). Catalysed by gluconolactonase: gnl.
* O-Phospho-L-serine <=> L-Cysteine. O-Phospho-L-serine + Hydrogen sulfide <=> L-Cysteine + Orthophosphate (R07274, EC 2.5.1.47). Catalysed by cysteine synthase: cysK.
* Tryptamine <=> Indole-3-acetaldehyde. Tryptamine + H2O + Oxygen <=> Indole-3-acetaldehyde + Ammonia + Hydrogen peroxide (R02173, EC 1.4.3.4). Catalysed by monoamine oxidase: puo.
* Androstenedione <=> Androsta-1,4-diene-3,17-dione. Androstenedione + Acceptor <=> Androsta-1,4-diene-3,17-dione + Reduced acceptor (R09884, EC 1.3.99.4). Catalysed by 3-oxosteroid 1-dehydrogenase: kstD (SPHFLASMR4Y_02381).
* Thymidine <=> dTMP. ATP + Thymidine <=> ADP + dTMP (R01567, EC 2.7.1.21). Catalysed by thymidine kinase: tdk (SPHFLASMR4Y_00590).
* dTTP <=> dTMP. dTTP + H2O <=> dTMP + Diphosphate (R11323, EC 3.6.1.9, 3.6.1.-). Catalysed by nucleoside triphosphate diphosphatase: mazG; nucleoside triphosphate pyrophosphatase: yhdE, yceF.
* Thymidine <=> dTMP. dTMP + H2O <=> Thymidine + Orthophosphate (R01569, EC 3.1.3.5). Catalysed by 5'/3'-nucleotidase: surE.
* 7,8-Diaminononanoate <=> 8-Amino-7-(carboxyamino)nonanoate. 7,8-Diaminononanoate + CO2 <=> 8-Amino-7-(carboxyamino)nonanoate (R12933, EC 6.3.3.3). Catalysed by dethiobiotin synthetase: bioD1.
* Pimeloyl-CoA <=> 6-Carboxyhex-2-enoyl-CoA. Pimeloyl-CoA + NAD+ <=> 6-Carboxyhex-2-enoyl-CoA + NADH + H+ (R05311, EC 1.3.1.62). Catalysed by pimeloyl-CoA dehydrogenase large subunit: mmgC (SPHFLASMR4Y_02335); pimeloyl-CoA dehydrogenase small subunit: pigA (SPHFLASMR4Y_02336).
* 3-Hydroxypimeloyl-CoA <=> 3-Oxopimeloyl-CoA. 3-Hydroxypimeloyl-CoA + NAD+ <=> 3-Oxopimeloyl-CoA + NADH + H+ (R05305, EC 1.1.1.35). Catalysed by 3-hydroxyacyl-CoA dehydrogenase / enoyl-CoA hydratase / 3-hydroxybutyryl-CoA epimerase: fadJ; 3-hydroxyacyl-CoA dehydrogenase: fadB.
* 3-Oxopimeloyl-CoA <=> Glutaryl-CoA. 3-Oxopimeloyl-CoA + CoA <=> Glutaryl-CoA + Acetyl-CoA (R05586, EC 2.3.1.16). Catalysed by acetyl-CoA acyltransferase: fadA.
* Biotin <=> Biotinyl-5'-AMP. ATP + Biotin <=> Diphosphate + Biotinyl-5'-AMP (R01074, EC 6.3.4.15). Catalysed by BirA family transcriptional regulator, biotin operon repressor / biotin---[acetyl-CoA-carboxylase] ligase: birA (SPHFLASMR4Y_01106).
* Biotinyl-5'-AMP <=> Holo-[carboxylase]. Biotinyl-5'-AMP + Apo-[carboxylase] <=> AMP + Holo-[carboxylase] (R05145, EC 6.3.4.15). Catalysed by BirA family transcriptional regulator, biotin operon repressor / biotin---[acetyl-CoA-carboxylase] ligase: birA.
* (S)-Allantoin <=> (R)(-)-Allantoin (R03925, EC 5.1.99.3). Catalysed by allantoin racemase: SPHFLASMR4Y_02573.
* (S)-Ureidoglycolate <=> Urea. (S)-Ureidoglycolate <=> Glyoxylate + Urea (R00776, EC 4.3.2.3). Catalysed by ureidoglycolate lyase: allA (SPHFLASMR4Y_02576).
* HCO3- <=> CO2. HCO3- + H+ <=> CO2 + H2O (R10092, EC 4.2.1.1). Catalysed by carbonic anhydrase: cynT (SPHFLASMR4Y_00761).
* Tetrahydrobiopterin <=> 4a-Hydroxytetrahydrobiopterin. L-Phenylalanine + Tetrahydrobiopterin + Oxygen <=> L-Tyrosine + 4a-Hydroxytetrahydrobiopterin (R07211, EC 1.14.16.1). Catalysed by phenylalanine-4-hydroxylase: phhA.
* 4a-Hydroxytetrahydrobiopterin <=> Dihydrobiopterin. 4a-Hydroxytetrahydrobiopterin <=> Dihydrobiopterin + H2O (R04734, EC 4.2.1.96). Catalysed by 4a-hydroxytetrahydrobiopterin dehydratase: phhB (SPHFLASMR4Y_01631).
* Tetrahydrobiopterin <=> 7,8-Dihydrobiopterin. Tetrahydrobiopterin + NADP+ <=> 7,8-Dihydrobiopterin + NADPH + H+ (R11765, EC 1.5.1.3). Catalysed by dihydrofolate reductase: dhfrIII.
* Tyramine <=> 4-Hydroxyphenylacetaldehyde. Tyramine + H2O + Oxygen <=> 4-Hydroxyphenylacetaldehyde + Ammonia + Hydrogen peroxide (R02382, EC 1.4.3.4). Catalysed by monoamine oxidase: puo.
* 3-Dehydrosphinganine <=> Oxidized ceramide. 3-Dehydrosphinganine + Acyl-CoA <=> Oxidized ceramide + CoA (R13552, EC 2.3.1.-). Catalysed by bacterial ceramide synthase: SPHFLASMR4Y_01875.
* Reduced FMN <=> FMN. Reduced FMN + NADP+ <=> FMN + NADPH + H+ (R05706, EC 1.5.1.38). Catalysed by FMN reductase: azo1.
* 2-Hydroxy-5-carboxymethylmuconate semialdehyde <=> 5-Carboxymethyl-2-hydroxymuconate. 2-Hydroxy-5-carboxymethylmuconate semialdehyde + NADP+ + H2O <=> 5-Carboxymethyl-2-hydroxymuconate + NADPH + H+ (R04419, EC 1.1.1.312). Catalysed by 2-hydroxy-4-carboxymuconate semialdehyde hemiacetal dehydrogenase: ligC.
* S-(Hydroxymethyl)glutathione <=> S-Formylglutathione. S-(Hydroxymethyl)glutathione + NAD+ <=> S-Formylglutathione + NADH + H+ (R06983, EC 1.1.1.284). Catalysed by S-(hydroxymethyl)glutathione dehydrogenase / alcohol dehydrogenase: flhA, adhD.
* S-Formylglutathione <=> Formate. S-Formylglutathione + H2O <=> Formate + Glutathione (R00527, EC 3.1.2.12). Catalysed by S-formylglutathione hydrolase: fghA (SPHFLASMR4Y_01384).
* Methyl acetate <=> Acetate. Methyl acetate + H2O <=> Acetate + Methanol (R10705, EC 3.1.1.114). Catalysed by methyl acetate hydrolase: estB (SPHFLASMR4Y_01383).
* Molybdoenzyme molybdenum cofactor <=> Guanylyl molybdenum cofactor. Molybdoenzyme molybdenum cofactor + GTP <=> Guanylyl molybdenum cofactor + Diphosphate (R11581, EC 2.7.7.77). Catalysed by molybdenum cofactor guanylyltransferase: mobA (SPHFLASMR4Y_01463).
* Molybdoenzyme molybdenum cofactor <=> Cytidylyl molybdenum cofactor. Molybdoenzyme molybdenum cofactor + CTP <=> Cytidylyl molybdenum cofactor + Diphosphate (R11582, EC 2.7.7.76). Catalysed by molybdenum cofactor cytidylyltransferase: pucB (SPHFLASMR4Y_02331).
* Dopamine <=> 3,4-Dihydroxyphenylacetaldehyde. Dopamine + H2O + Oxygen <=> 3,4-Dihydroxyphenylacetaldehyde + Ammonia + Hydrogen peroxide (R04300, EC 1.4.3.4). Catalysed by monoamine oxidase: puo.
* 3-Methoxytyramine <=> 3-Methoxy-4-hydroxyphenylacetaldehyde. 3-Methoxytyramine + H2O + Oxygen <=> 3-Methoxy-4-hydroxyphenylacetaldehyde + Hydrogen peroxide + Ammonia (R04890, EC 1.4.3.4). Catalysed by monoamine oxidase: puo.
* 5-Oxoproline <=> L-Glutamate. ATP + 5-Oxoproline + 2 H2O <=> ADP + Orthophosphate + L-Glutamate (R00251, EC 3.5.2.9). Catalysed by 5-oxoprolinase (ATP-hydrolysing) subunit A: SPHFLASMR4Y_01285; 5-oxoprolinase (ATP-hydrolysing) subunit B: kipI (SPHFLASMR4Y_01286); 5-oxoprolinase (ATP-hydrolysing) subunit C: kipA (SPHFLASMR4Y_01287).
* Propanoate <=> Propanoyl-CoA. ATP + Propanoate + CoA <=> AMP + Diphosphate + Propanoyl-CoA (R00925, EC 6.2.1.1, 6.2.1.17). Catalysed by acetyl-CoA synthetase: prpE; propionyl-CoA synthetase: prpE (SPHFLASMR4Y_00267).
* D-Tagatose 6-phosphate <=> D-Tagatose 1,6-bisphosphate. D-Tagatose 6-phosphate + ATP <=> D-Tagatose 1,6-bisphosphate + ADP (R03236, EC 2.7.1.11). Catalysed by ATP-dependent phosphofructokinase / diphosphate-dependent phosphofructokinase: pfp.
* myo-Inositol 4-phosphate <=> myo-Inositol. myo-Inositol 4-phosphate + H2O <=> myo-Inositol + Orthophosphate (R01186, EC 3.1.3.25). Catalysed by myo-inositol-1(or 4)-monophosphatase: suhB.
* Agmatine <=> N-Carbamoylputrescine. Agmatine + H2O <=> N-Carbamoylputrescine + Ammonia (R01416, EC 3.5.3.12). Catalysed by agmatine deiminase: aguA (SPHFLASMR4Y_01257).
* N-Carbamoylputrescine <=> Putrescine. N-Carbamoylputrescine + H2O <=> Putrescine + CO2 + Ammonia (R01152, EC 3.5.1.53). Catalysed by N-carbamoylputrescine amidase: nadE (SPHFLASMR4Y_01254).
* 4-Aminobutyraldehyde <=> 4-Aminobutanoate. 4-Aminobutyraldehyde + NADP+ + H2O <=> 4-Aminobutanoate + NADPH + H+ (R01986, EC 1.2.1.3). Catalysed by aldehyde dehydrogenase (NAD+): gabD.
* 4-Aminobutyraldehyde <=> 4-Aminobutanoate. 4-Aminobutyraldehyde + NAD+ + H2O <=> 4-Aminobutanoate + NADH + H+ (R02549, EC 1.2.1.3). Catalysed by aldehyde dehydrogenase (NAD+): gabD.
* Agmatine <=> N1-[(S)-3-amino-3-carboxypropyl]agmatine. N1-[(S)-3-amino-3-carboxypropyl]agmatine + NADP+ + H2O <=> Agmatine + L-Aspartate 4-semialdehyde + NADPH + H+ (R13291, EC 1.5.1.55). Catalysed by carboxyaminopropylagmatine dehydrogenase: SPHFLASMR4Y_00832.
* N1-[(S)-3-amino-3-carboxypropyl]agmatine <=> N1-(3-Aminopropyl)agmatine. N1-[(S)-3-amino-3-carboxypropyl]agmatine <=> N1-(3-Aminopropyl)agmatine + CO2 (R13284, EC 4.1.1.127). Catalysed by carboxyaminopropylagmatine decarboxylase: nspC (SPHFLASMR4Y_00833).
* 5-Hydroxy-L-tryptophan <=> 5-Hydroxy-N-formylkynurenine. 5-Hydroxy-L-tryptophan + Oxygen <=> 5-Hydroxy-N-formylkynurenine (R02702, EC 1.13.11.52). Catalysed by indoleamine 2,3-dioxygenase: SPHFLASMR4Y_00166.
* L-Noradrenaline <=> 3,4-Dihydroxymandelaldehyde. L-Noradrenaline + H2O + Oxygen <=> 3,4-Dihydroxymandelaldehyde + Ammonia + Hydrogen peroxide (R02532, EC 1.4.3.4). Catalysed by monoamine oxidase: puo.
* 3,4-Dihydroxymandelaldehyde <=> L-Adrenaline. L-Adrenaline + H2O + Oxygen <=> 3,4-Dihydroxymandelaldehyde + Methylamine + Hydrogen peroxide (R02919, EC 1.4.3.4). Catalysed by monoamine oxidase: puo.
* L-Metanephrine <=> 3-Methoxy-4-hydroxyphenylglycolaldehyde. L-Metanephrine + H2O + Oxygen <=> 3-Methoxy-4-hydroxyphenylglycolaldehyde + Hydrogen peroxide + Methylamine (R04894, EC 1.4.3.4). Catalysed by monoamine oxidase: puo.
* 3,4-Dihydroxymandelaldehyde <=> 3,4-Dihydroxyphenylethyleneglycol. 3,4-Dihydroxyphenylethyleneglycol + NAD+ <=> 3,4-Dihydroxymandelaldehyde + NADH + H+ (R04880, EC 1.1.1.1). Catalysed by S-(hydroxymethyl)glutathione dehydrogenase / alcohol dehydrogenase: flhA, adhD.
* L-Normetanephrine <=> 3-Methoxy-4-hydroxyphenylglycolaldehyde. L-Normetanephrine + H2O + Oxygen <=> 3-Methoxy-4-hydroxyphenylglycolaldehyde + Ammonia + Hydrogen peroxide (R04893, EC 1.4.3.4). Catalysed by monoamine oxidase: puo.
* N-Methylhydantoin <=> N-Carbamoylsarcosine. ATP + N-Methylhydantoin + 2 H2O <=> ADP + Orthophosphate + N-Carbamoylsarcosine (R03187, EC 3.5.2.14). Catalysed by N-methylhydantoinase A: apc3 (SPHFLASMR4Y_02344), apc3 (SPHFLASMR4Y_02618); N-methylhydantoinase B: apc4 (SPHFLASMR4Y_02343), apc4 (SPHFLASMR4Y_02617).
* L-Glutamate 5-semialdehyde <=> L-Glutamate. L-Glutamate 5-semialdehyde + NAD+ + H2O <=> L-Glutamate + NADH + H+ (R00245, EC 1.2.1.88). Catalysed by RHH-type transcriptional regulator, proline utilization regulon repressor / proline dehydrogenase / delta 1-pyrroline-5-carboxylate dehydrogenase: putA.
* 3'-Phosphoadenylyl sulfate <=> Adenylyl sulfate. 3'-Phosphoadenylyl sulfate + H2O <=> Adenylyl sulfate + Orthophosphate (R00508, EC 3.1.3.7). Catalysed by 3'(2'), 5'-bisphosphate nucleotidase: cysQ (SPHFLASMR4Y_00222).
* Parapyruvate <=> Pyruvate. Parapyruvate <=> 2 Pyruvate (R00008, EC 4.1.3.17). Catalysed by 4-hydroxy-4-methyl-2-oxoglutarate aldolase: proA (SPHFLASMR4Y_02983).
* sn-Glycerol 3-phosphate <=> Glycerone phosphate. sn-Glycerol 3-phosphate + NAD+ <=> Glycerone phosphate + NADH + H+ (R00842, EC 1.1.1.94). Catalysed by glycerol-3-phosphate dehydrogenase (NAD(P)+): gpsA2 (SPHFLASMR4Y_01150), gpsA (SPHFLASMR4Y_01772).
* sn-Glycerol 3-phosphate <=> Glycerone phosphate. sn-Glycerol 3-phosphate + NADP+ <=> Glycerone phosphate + NADPH + H+ (R00844, EC 1.1.1.94). Catalysed by glycerol-3-phosphate dehydrogenase (NAD(P)+): gpsA2, gpsA.
* sn-Glycerol 3-phosphate <=> Glycerol. ATP + Glycerol <=> ADP + sn-Glycerol 3-phosphate (R00847, EC 2.7.1.30). Catalysed by glycerol kinase: glpK (SPHFLASMR4Y_00745).
* sn-Glycerol 3-phosphate <=> Glycerone phosphate. sn-Glycerol 3-phosphate + FAD <=> Glycerone phosphate + FADH2 (R00848, EC 1.1.5.3). Catalysed by glycerol-3-phosphate dehydrogenase: glpD (SPHFLASMR4Y_00746).
* sn-Glycerol 3-phosphate <=> 1-Acyl-sn-glycerol 3-phosphate. Acyl phosphate + sn-Glycerol 3-phosphate <=> 1-Acyl-sn-glycerol 3-phosphate + Orthophosphate (R12241, EC 2.3.1.275). Catalysed by acyl phosphate:glycerol-3-phosphate acyltransferase: plsY (SPHFLASMR4Y_00828).
* 1-Organyl-2-lyso-sn-glycero-3-phosphocholine <=> 1-Radyl-2-acyl-sn-glycero-3-phosphocholine. 1-Radyl-2-acyl-sn-glycero-3-phosphocholine + H2O <=> 1-Organyl-2-lyso-sn-glycero-3-phosphocholine + Carboxylate (R07387, EC 3.1.1.4). Catalysed by TAG lipase / steryl ester hydrolase / phospholipase A2 / LPA acyltransferase: SPHFLASMR4Y_01153.
* 1,2-Diacyl-sn-glycerol <=> Phosphatidate. ATP + 1,2-Diacyl-sn-glycerol <=> ADP + Phosphatidate (R02240, EC 2.7.1.107). Catalysed by diacylglycerol kinase (ATP): dagK (SPHFLASMR4Y_02313).
* Phytic acid <=> D-myo-Inositol 1,2,4,5,6-pentakisphosphate. Phytic acid + H2O <=> D-myo-Inositol 1,2,4,5,6-pentakisphosphate + Orthophosphate (R03371, EC 3.1.3.8). Catalysed by 3-phytase: phy (SPHFLASMR4Y_01278).
* CDP-diacylglycerol <=> Phosphatidylglycerophosphate. CDP-diacylglycerol + sn-Glycerol 3-phosphate <=> CMP + Phosphatidylglycerophosphate (R01801, EC 2.7.8.5). Catalysed by CDP-diacylglycerol---glycerol-3-phosphate 3-phosphatidyltransferase: pgsA (SPHFLASMR4Y_00704).
* Cardiolipin <=> Phosphatidylglycerol. 2 Phosphatidylglycerol <=> Cardiolipin + Glycerol (R07390, EC 2.7.8.-). Catalysed by cardiolipin synthase A/B: clsB (SPHFLASMR4Y_03324).
* D-Glucose 6-phosphate <=> D-Fructose 6-phosphate (R00771, EC 5.3.1.9). Catalysed by glucose-6-phosphate isomerase: pgi.
* D-Ornithine <=> 5-Amino-2-oxopentanoic acid. D-Ornithine + 2-Oxo acid <=> 5-Amino-2-oxopentanoic acid + D-Amino acid (R02459, EC 2.6.1.21). Catalysed by D-alanine transaminase: dat.
* Glutathione <=> Cys-Gly. Glutathione + H2O <=> Cys-Gly + L-Glutamate (R00494, EC 3.4.19.13). Catalysed by gamma-glutamyltranspeptidase / glutathione hydrolase: ywrD (SPHFLASMR4Y_00258), ggt (SPHFLASMR4Y_03216).
* Cys-Gly <=> Glycine + L-Cysteine. Cys-Gly + H2O <=> L-Cysteine + Glycine (R00899, EC 3.4.11.1, 3.4.11.2). Catalysed by leucyl aminopeptidase: pepA (SPHFLASMR4Y_01339), pepB (SPHFLASMR4Y_03035); aminopeptidase N: pepN (SPHFLASMR4Y_01601).
* Glutathione <=> (5-L-Glutamyl)-L-amino acid. Glutathione + L-Amino acid <=> Cys-Gly + (5-L-Glutamyl)-L-amino acid (R01262, EC 2.3.2.2). Catalysed by gamma-glutamyltranspeptidase / glutathione hydrolase: ywrD, ggt.
